Sulfur cycle - Nitrosopumilus oxyclinae
KEGG pathway nox01320
Organism: Nitrosopumilus oxyclinae (Prokaryotes > Archaea > Nitrososphaerota > Nitrosopumilus)
Genes are placed on KEGG's reference pathway by orthology. The organism may not use every step.
Class: Pathway map

Sulfur is one of the six most common chemical elements CHNOPS that constitute living organisms. This map shows a biogeochemical cycle of sulfur compounds and how different microorganisms are responsible for chemical transformations under different environments including atmospheric, hydrospheric and lithospheric environments. Details of chemical reactions and responsible enzymes are shown in map00920 for Sulfur metabolism. Here chemical transformations are represented by KEGG modules, including sulfur reduction from elemental sulfur to hydrogen sulfide by sulfur-reducing bacteria and archaea, sulfide oxidation from hydrogen sulfide to elemental sulfur by sulfur-oxidizing phototrophs, sulfur oxidataion from thiosulfate to sulfate by sulfur-oxidizing chemotrophs, dissimilatory sulfate reduction by sulfate-reducing bacteria and archaea, and assimilatory sulfate reduction by both prokaryotes and eukaryotes excluding animals.

## Assimilatory sulfate reduction, sulfate => H2S (module M00176, complete in this genome)
1) Sulfate => Adenylyl sulfate. ATP + Sulfate <=> Diphosphate + Adenylyl sulfate (R00529, EC 2.7.7.4). Catalysed by sulfate adenylyltransferase: sat (C5F49_00250).
2) Adenylyl sulfate => 3'-Phosphoadenylyl sulfate. ATP + Adenylyl sulfate <=> ADP + 3'-Phosphoadenylyl sulfate (R00509, EC 2.7.1.25). Catalysed by adenylylsulfate kinase: cysC (C5F49_00115).
3) 3'-Phosphoadenylyl sulfate => Sulfite. Thioredoxin + 3'-Phosphoadenylyl sulfate <=> Thioredoxin disulfide + Sulfite + Adenosine 3',5'-bisphosphate (R02021, EC 1.8.4.8). Catalysed by phosphoadenosine phosphosulfate reductase: C5F49_00245.
4) Sulfite => Hydrogen sulfide. Hydrogen sulfide + 6 Oxidized ferredoxin + 3 H2O <=> Sulfite + 6 Reduced ferredoxin + 6 H+ (R00859, EC 1.8.7.1). Catalysed by sulfite reductase (ferredoxin): C5F49_05580.

## Further reactions
  Hydrogen sulfide => L-Cysteine. O-Acetyl-L-serine + Hydrogen sulfide <=> L-Cysteine + Acetate (R00897, EC 2.5.1.47). Catalysed by cysteine synthase: C5F49_07840.

## Modules complete in this genome
  Assimilatory sulfate reduction, sulfate => H2S (M00176)
